Path2Models BMID000000141757: alpha-Linolenic acid metabolism
Organism: Lactobacillus salivarius (strain UCC118)
1 reaction and 1 gene.
The model assigns no subsystems; reactions are grouped by the KEGG pathway of their KEGG reaction, so a group may be only a fragment of its pathway. Arrows are two-way because the pipeline did not curate directions.

- H2O + jasmonoyl-CoA <=> H(+) + CoA + (+)-7-iso-jasmonate in the intracellular. R07902 (EC 3.1.2.20, 3.2.1.-), encoded by MetaCyc_GJDJ_1830_MONOMER. KEGG R07902.